E_coli_H10407 (behzadk/ParaGEM): Citric Acid Cycle
Organism: an organism or community that the file does not name
14 reactions and 25 genes.
The model file names no subsystems; reactions are grouped by the subsystem or pathway that their identifiers have in BiGG, VMH, KEGG or MetaCyc, so a group may be only a fragment of its pathway.

1. Fumarate reductase, EC 1.3.99.1
   2-Demethylmenaquinol 8 + Fumarate -> 2-Demethylmenaquinone 8 + Succinate  (cytosol)
   Genes: CBJ04009_1 and CBJ04010_1 and CBJ04011_1 and CBJ04012_1

2. Succinyl-CoA synthetase (ADP-forming), EC 6.2.1.5
   ATP + CoA + Succinate <-> ADP + Phosphate + Succinyl-CoA  (cytosol)
   Genes: CBJ00246_1 and CBJ00247_1

3. Fumarase, EC 4.2.1.2
   Fumarate + H2O <-> L-Malate  (cytosol)
   Genes: CBJ01148_1 or CBJ01149_1 or CBJ03941_1

4. Malate dehydrogenase, EC 1.1.1.37
   L-Malate + NAD+ <-> H+ + NADH + Oxaloacetate  (cytosol)
   Genes: CBJ00377_1 or CBJ02998_1

5. Citrate synthase, EC 2.3.3.3
   Acetyl-CoA + H2O + Oxaloacetate -> Citrate + CoA + H+  (cytosol)
   Genes: CBJ00239_1

6. Aconitase, EC 4.2.1.3
   Citrate <-> Isocitrate  (cytosol)
   Genes: CBI99615_1 or CBJ00287_1 or CBJ00883_1

7. Aconitase (half-reaction B, Isocitrate hydro-lyase), EC 4.2.1.3
   Cis-Aconitate + H2O <-> Isocitrate  (cytosol)
   Genes: CBI99615_1 or CBJ00287_1 or CBJ00883_1

8. Isocitrate dehydrogenase (NADP), EC 1.1.1.42
   Isocitrate + NADP+ <-> 2-Oxoglutarate + CO2 + NADPH  (cytosol)
   Genes: CBJ00764_1

9. 2-Oxogluterate dehydrogenase, EC 2.3.1.61
   2-Oxoglutarate + CoA + NAD+ -> CO2 + NADH + Succinyl-CoA  (cytosol)
   Genes: CBI99613_1 and CBJ00244_1 and CBJ00245_1

10. Aconitase (half-reaction A, Citrate hydro-lyase), EC 4.2.1.3
   Citrate <-> Cis-Aconitate + H2O  (cytosol)
   Genes: CBI99615_1 or CBJ00287_1 or CBJ00883_1

11. Malate dehydrogenase (ubiquinone 8 as acceptor)
   L-Malate + Ubiquinone-8 -> Oxaloacetate + Ubiquinol-8  (cytosol)
   Genes: CBJ01848_1

12. Malate dehydrogenase (menaquinone 8 as acceptor)
   L-Malate + Menaquinone 8 -> Menaquinol 8 + Oxaloacetate  (cytosol)
   Genes: CBJ01848_1

13. Fumarate reductase
   Fumarate + Menaquinol 8 -> Menaquinone 8 + Succinate  (cytosol)
   Genes: CBJ04009_1 and CBJ04010_1 and CBJ04011_1 and CBJ04012_1

14. Succinate dehydrogenase, EC 1.3.5.1
   FADH2 + Fumarate -> FAD + Succinate  (cytosol)
   Genes: CBJ04062_1 or (CBJ00240_1 and CBJ00241_1 and CBJ00242_1 and CBJ00243_1)